Pathway: Sulfur cycle - Afipia carboxidovorans OM4
KEGG pathway oco01320
Organism: Afipia carboxidovorans OM4 (Prokaryotes > Bacteria > Alphaproteobacteria > Afipia)
Projected from a reference pathway through KEGG orthologs, so not all of it need apply to this organism.
Class: Pathway map

[Assimilatory sulfate reduction, sulfate => H2S (module M00176, complete in this genome)]
Step 1: Sulfate => Adenylyl sulfate. ATP + Sulfate <=> Diphosphate + Adenylyl sulfate (R00529, EC 2.7.7.4). Catalysed by bifunctional enzyme CysN/CysC: cysN (OCA4_c07290); sulfate adenylyltransferase subunit 2: cysD (OCA4_c07300).
Step 2: Adenylyl sulfate => 3'-Phosphoadenylyl sulfate. ATP + Adenylyl sulfate <=> ADP + 3'-Phosphoadenylyl sulfate (R00509, EC 2.7.1.25). Catalysed by bifunctional enzyme CysN/CysC: cysN.
Step 3: 3'-Phosphoadenylyl sulfate => Sulfite. Thioredoxin + 3'-Phosphoadenylyl sulfate <=> Thioredoxin disulfide + Sulfite + Adenosine 3',5'-bisphosphate (R02021, EC 1.8.4.8). Catalysed by phosphoadenosine phosphosulfate reductase: cysH (OCA4_c07330).
Step 4: Sulfite => Hydrogen sulfide. Hydrogen sulfide + 3 NADP+ + 3 H2O <=> Sulfite + 3 NADPH + 3 H+ (R00858, EC 1.8.1.2). Catalysed by sulfite reductase (NADPH) flavoprotein alpha-component: OCA4_c30200, cysJ (OCA4_c33440); sulfite reductase (NADPH) hemoprotein beta-component: cysI (OCA4_c33430).

[Further reactions]
Thiosulfate => Sulfate. Thiosulfate + 5 H2O + 8 Ferricytochrome c <=> 2 Sulfate + 8 Ferrocytochrome c + 10 H+ (R10151). Catalysed by L-cysteine S-thiosulfotransferase: OCA4_c27820; L-cysteine S-thiosulfotransferase: OCA4_c27850; S-sulfosulfanyl-L-cysteine sulfohydrolase: soxB (OCA4_c27800); sulfane dehydrogenase subunit SoxC: sox (OCA4_c27870); sulfur-oxidizing protein SoxY: OCA4_c27840; sulfur-oxidizing protein SoxZ: soxZ1 (OCA4_c27830), soxZ2 (OCA4_c27900); S-disulfanyl-L-cysteine oxidoreductase SoxD: OCA4_c27860.
Hydrogen sulfide => L-Cysteine. O-Acetyl-L-serine + Hydrogen sulfide <=> L-Cysteine + Acetate (R00897, EC 2.5.1.47). Catalysed by cysteine synthase: cysK1 (OCA4_c18050), cysK2 (OCA4_c19650).

[Modules complete in this genome]
Cysteine biosynthesis, serine => cysteine (M00021)
Assimilatory sulfate reduction, sulfate => H2S (M00176)
Sulfur oxidation, SOX system, thiosulfate => sulfate (M00595)
